Isobutyryl-CoA to Propionyl-CoA Module|Isoleucine degradation|Branched chain amino acid degradation regulons in an organism or community that the file does not name
Subsystem of TBhypo3219Balanced (celawson87/reverseEcology), a genome-scale metabolic model of an organism or community that the file does not name. It holds 8 reactions and 2 genes.

- Acetyl-CoA + Lauroyl-CoA <=> CoA + 3-Oxotetradecanoyl-CoA in the cytoplasm. Lauroyl-CoA:acetyl-CoA C-acyltransferase (EC 2.3.1.16), encoded by kb|g.234901.CDS.327 or kb|g.234901.CDS.270.
- Acetyl-CoA + Hexanoyl-CoA <=> CoA + 3-Oxooctanoyl-CoA in the cytoplasm. Hexanoyl-CoA:acetyl-CoA C-acyltransferase (EC 2.3.1.16), encoded by kb|g.234901.CDS.327 or kb|g.234901.CDS.270.
- Acetyl-CoA + Propionyl-CoA <=> CoA + 2-Methylacetoacetyl-CoA in the cytoplasm. Propanoyl-CoA:acetyl-CoA C-acyltransferase (EC 2.3.1.16), encoded by kb|g.234901.CDS.327 or kb|g.234901.CDS.270.
- Acetyl-CoA + Myristoyl-CoA <=> CoA + 3-Oxopalmitoyl-CoA in the cytoplasm. myristoyl-CoA:acetylCoA C-myristoyltransferase (EC 2.3.1.16, 2.3.1.155), encoded by kb|g.234901.CDS.327 or kb|g.234901.CDS.270.
- Acetyl-CoA + Butyryl-CoA <=> CoA + 3-Oxohexanoyl-CoA in the cytoplasm. Acetyl-CoA:acetyl-CoA C-acetyltransferase (EC 2.3.1.9, 2.3.1.16), encoded by (kb|g.234901.CDS.327 or kb|g.234901.CDS.270) or (kb|g.234901.CDS.327 or kb|g.234901.CDS.270).
- Acetyl-CoA + Decanoyl-CoA <=> CoA + 3-Oxododecanoyl-CoA in the cytoplasm. Decanoyl-CoA:acetyl-CoA C-acyltransferase (EC 2.3.1.16), encoded by kb|g.234901.CDS.327 or kb|g.234901.CDS.270.
- 2 Acetyl-CoA <=> CoA + Acetoacetyl-CoA in the cytoplasm. Acetyl-CoA:acetyl-CoA C-acetyltransferase (EC 2.3.1.16, 2.3.1.9), encoded by (kb|g.234901.CDS.327 or kb|g.234901.CDS.270) or (kb|g.234901.CDS.327 or kb|g.234901.CDS.270).
- Acetyl-CoA + Octanoyl-CoA <=> CoA + 3-Oxodecanoyl-CoA in the cytoplasm. Octanoyl-CoA:acetyl-CoA C-acyltransferase (EC 2.3.1.16), encoded by kb|g.234901.CDS.327 or kb|g.234901.CDS.270.

Genes: kb|g.234901.CDS.327, kb|g.234901.CDS.270